Central Metabolism in an organism or community that the file does not name
Subsystem of SRR9222355.asm1 (Gibbons-Lab/2021_microbiome_course_data), a genome-scale metabolic model of an organism or community that the file does not name. It holds 3 reactions and 2 genes.
The model file names no subsystems; reactions are grouped by the subsystem or pathway that their identifiers have in BiGG, VMH, KEGG or MetaCyc, so a group may be only a fragment of its pathway.

1. 1,3-propanediol dehydrogenase (13PPDH), EC 1.1.1.202
   3-Hydroxypropanal + H+ + NADH ⇌ 1,3-Propanediol + NAD+  (cytosol)
   Genes: k79_6_67
   Rhea 23188, 23189; KEGG R03119; MetaNetX MNXR94691

2. Inositol 2-dehydrogenase (INS2D), EC 1.1.1.18
   Myo-Inositol + NAD+ → 2-Inosose + H+ + NADH  (cytosol)
   Rhea 16949, 16950; KEGG R01183; MetaNetX MNXR100842

3. Pyruvate,phosphate dikinase. (PPDK), EC 2.7.9.1
   ATP + Phosphate + Pyruvate → AMP + H+ + Phosphoenolpyruvate + Diphosphate  (cytosol)
   Genes: k79_97_73
   Rhea 10756, 10757; KEGG R00206; MetaNetX MNXR103107